A KEGG organism pathway
Organism: Enterococcus faecalis ATCC 29212 (Prokaryotes > Bacteria > Bacilli > Enterococcus)
The steps and any description are KEGG's general ones. This genome's genes are matched to them by orthology.

## Reactions
- 5-Amino-6-(5'-phospho-D-ribitylamino)uracil => 5-Amino-6-(1-D-ribitylamino)uracil. 5-Amino-6-(5'-phospho-D-ribitylamino)uracil + H2O <=> 5-Amino-6-(1-D-ribitylamino)uracil + Orthophosphate (R07280, EC 3.1.3.104). Catalysed by 5-amino-6-(5-phospho-D-ribitylamino)uracil phosphatase: DR75_98.
- Riboflavin => FMN. ATP + Riboflavin <=> ADP + FMN (R00549, EC 2.7.1.26). Catalysed by riboflavin kinase / FMN adenylyltransferase: ribF (DR75_359).
- FMN => FAD. ATP + FMN <=> Diphosphate + FAD (R00161, EC 2.7.7.2). Catalysed by riboflavin kinase / FMN adenylyltransferase: ribF.
- FMN => Reduced FMN. Reduced FMN + NADP+ <=> FMN + NADPH + H+ (R05706, EC 1.5.1.38). Catalysed by FMN reductase (NADPH): nfrA1 (DR75_246).
- Dimethylallyl diphosphate => Dimethylallyl phosphate. Dimethylallyl diphosphate + H2O <=> Dimethylallyl phosphate + Orthophosphate (R12896, EC 3.6.1.-). Catalysed by ADP-ribose diphosphatase: DR75_1395.
- Prenol => Dimethylallyl phosphate. Prenol + ATP <=> Dimethylallyl phosphate + ADP (R12897, EC 2.7.1.-). Catalysed by hydroxyethylthiazole kinase: thiM (DR75_1469).

This pathway is Riboflavin metabolism - Enterococcus faecalis ATCC 29212.
KEGG pathway efq00740
Class: Metabolism > Metabolism of cofactors and vitamins
